Organism: Homo sapiens
Category: Metabolic

Reactions and transport:
1. NADH + Dihydroxyacetone phosphate + Hydrogen Ion => NAD + Glycerol 3-phosphate; enzyme: Glycerol-3-phosphate dehydrogenase [NAD(+)], cytoplasmic (GPD1)
2. Nervonoyl-CoA + Glycerol 3-phosphate => Coenzyme A + LPA(24:1(15Z)/0:0); enzyme: Glycerol-3-phosphate acyltransferase 1, mitochondrial (GPAM)
3. Eicosadienoyl-CoA + LPA(24:1(15Z)/0:0) => Coenzyme A + PA(24:1(15Z)/20:2(11Z,14Z)); enzyme: 1-acyl-sn-glycerol-3-phosphate acyltransferase alpha (AGPAT1)
4. Water + PA(24:1(15Z)/20:2(11Z,14Z)) => DG(24:1(15Z)/20:2(11Z,14Z)/0:0) + Phosphate; enzyme: Phosphatidate phosphatase LPIN1 (LPIN1)
5. DG(24:1(15Z)/20:2(11Z,14Z)/0:0) + Docosahexaenoyl-CoA => Coenzyme A + TG(24:1(15Z)/20:2(11Z,14Z)/22:6(4Z,7Z,10Z,13Z,16Z,19Z)); enzyme: Diacylglycerol O-acyltransferase 1 (DGAT1)

Linked pathways:
Glycolysis via Dihydroxyacetone phosphate

Proteins:
Glycerol-3-phosphate acyltransferase 1, mitochondrial (GPAM, Q9HCL2); Glycerol-3-phosphate dehydrogenase [NAD(+)], cytoplasmic (GPD1, P21695); 1-acyl-sn-glycerol-3-phosphate acyltransferase alpha (AGPAT1, Q99943); Diacylglycerol O-acyltransferase 1 (DGAT1, O75907); Phosphatidate phosphatase LPIN1 (LPIN1, Q14693)

Metabolites:
Coenzyme A; DG(24:1(15Z)/20:2(11Z,14Z)/0:0); Dihydroxyacetone phosphate; Docosahexaenoyl-CoA; Eicosadienoyl-CoA; Glycerol 3-phosphate; Hydrogen Ion; LPA(24:1(15Z)/0:0); NAD; NADH; Nervonoyl-CoA; PA(24:1(15Z)/20:2(11Z,14Z)); Phosphate; TG(24:1(15Z)/20:2(11Z,14Z)/22:6(4Z,7Z,10Z,13Z,16Z,19Z)); Water

Description:
A triglyceride (TG, triacylglycerol, TAG, or triacylglyceride) is an ester derived from glycerol and three fatty acids. Triglycerides are the main constituents of body fat in humans and other animals, as well as vegetable fat. They are also present in the blood to enable the bidirectional transference of adipose fat and blood glucose from the liver, and are a major component of human skin oils. (Wikipedia) De novo biosynthesis of triglycerides is also known as the phosphatidic acid pathway, and it is mainly associated with the liver and adipose tissue. All membrane-localized enzymes are coloured dark green in the image. First, dihydroxyacetone phosphate (or glycerone phosphate) from glycolysis is used by the cytosolic enzyme glycerol-3-phosphate dehydrogenase [NAD(+)] to synthesize sn-glycerol 3-phosphate. Second, the mitochondrial outer membrane enzyme glycerol-3-phosphate acyltransferase esterifies an acyl-group to the sn-1 position of sn-glycerol 3-phosphate to form 1-acyl-sn-glycerol 3-phosphate (lysophosphatidic acid or LPA). The next three steps are localized to the endoplasmic reticulum membrane. The enzyme 1-acyl-sn-glycerol-3-phosphate acyltransferase converts LPA into phosphatidic acid (1,2-diacyl-sn-glycerol 3-phosphate) by esterifying an acyl-group to the sn-2 position of the glycerol backbone. Next, magnesium-dependent phosphatidate phosphatase catalyzes the conversion of phosphatidic acid into diacylglycerol. Last, the enzyme diacylglycerol O-acyltransferase synthesizes triacylglycerol from diacylglycerol and a fatty acyl-CoA.

References:
PMID 18238778, PMID 21873652, PMID 16214399, PMID 8944226, PMID 24549054, PMID 7772607, PMID 14702039, PMID 17974005

Pathway: De Novo Triacylglycerol Biosynthesis TG(24:1(15Z)/20:2(11Z,14Z)/22:6(4Z,7Z,10Z,13Z,16Z,19Z)) (SMP0037108, PW038011)